One subsystem of fuc101 (y1zh2/the-GEM-of-Kosakonia), a genome-scale metabolic model of an organism or community that the file does not name: 4 reactions and 3 genes.
The model file names no subsystems; reactions are grouped by the subsystem or pathway that their identifiers have in BiGG, VMH, KEGG or MetaCyc, so a group may be only a fragment of its pathway.

1. Acyl-CoA dehydrogenase (hexanoyl-CoA), EC 1.3.1.44
   H+ + Trans-Hex-2-enoyl-CoA + NADH -> Hexanoyl-CoA (n-C6:0CoA) + NAD+  (cytosol)
   Genes: orf03426
   MetaNetX MNXR95308

2. Acyl-CoA dehydrogenase (octanoyl-CoA), EC 1.3.99.3
   NAD+ + Octanoyl-CoA (n-C8:0CoA) -> H+ + NADH + Trans-Oct-2-enoyl-CoA  (cytosol)
   Genes: orf03426
   MetaNetX MNXR95310

3. Fatty acid  CoA ligase  tetradecanoate
   ATP + CoA + Tetradecanoate (n-C14:0) -> AMP + Diphosphate + Tetradecanoyl-CoA (n-C14:0CoA)  (cytosol)
   Genes: orf00650 or orf01707
   MetaNetX MNXR99145

4. Acyl-CoA dehydrogenase (tetradecanoyl-CoA), EC 1.3.99.3
   NAD+ + Tetradecanoyl-CoA (n-C14:0CoA) <-> H+ + NADH + Trans-Tetradec-2-enoyl-CoA  (cytosol)
   Genes: orf03426
   MetaNetX MNXR95315

Genes: orf03426, orf00650, orf01707

Subsystem: Fatty Acid Degradation